MetaCyc:tetrapyrrole biosynthesis I (from glutamate) in an organism or community that the file does not name
Subsystem of Model Exported from COBRA Toolbox (emilpaulitz/PCM), a genome-scale metabolic model of an organism or community that the file does not name. It holds 6 reactions and 5 genes.

- S-4-Amino-5-oxopentanoate => 5-Aminolevulinate in the chloroplast. (S)-4-Amino-5-oxopentanoate 4,5-aminomutase (EC 5.4.3.8), encoded by ATSus_1_3G44710.
- 2 5-Aminolevulinate => 2 H2O, water + H+, proton + Porphobilinogen in the chloroplast. porphobilinogen synthase (EC 4.2.1.24), encoded by ATSus_1_1G61920. KEGG R00036.
- H2O, water + 4 Porphobilinogen => Hydroxymethylbilane + 4 Ammonia in the chloroplast. uroporphyrinogen I synthetase d0 (EC 2.5.1.61), encoded by ATSus_1_5G16930. KEGG R00084.
- Hydroxymethylbilane => H2O, water + Uroporphyrinogen_III in the chloroplast. URO-synthase_d0 (EC 4.2.1.75), encoded by ATSus_1_2G25840. KEGG R03165.
- H2O, water + Uroporphyrinogen_III => Hydroxymethylbilane in the chloroplast. URO-synthase_d0 (reversible) (EC 4.2.1.75), encoded by ATSus_1_2G25840. KEGG R03165.
- S-4-Amino-5-oxopentanoate => 5-Aminolevulinate in the chloroplast. (S)-4-Amino-5-oxopentanoate 4,5-aminomutase (EC 5.4.3.8), encoded by ATSus_1_5G62050.